One subsystem of AGORA2 Enterococcus faecalis TX1302, a genome-scale metabolic model of Enterococcus faecalis TX1302, version 2.01: 10 reactions and 11 genes.

- N-acetyl-D-glucosamine + ATP → N-acetyl-D-glucosamine 6-phosphate(2-) + ADP + H+ in the cytosol. N-Acetylglucosamine Kinase (EC 2.7.1.59), no gene assigned.
- N-acetyl-D-glucosamine 6-phosphate(2-) + H2O → Acetate + D-Glucosamine 6-phosphate in the cytosol. N-Acetylglucosamine-6-Phosphate Deacetylase (EC 3.5.1.25), encoded by HMPREF9516_RS13560.
- D-Glucosamine 6-phosphate + H2O → D-Fructose 6-phosphate + Ammonium in the cytosol. Glucosamine-6-Phosphate Deaminase (EC 3.5.99.6), encoded by HMPREF9516_RS04035 or HMPREF9516_RS03960.
- D-Fructose 6-phosphate + L-glutamine → D-Glucosamine 6-phosphate + L-glutamate in the cytosol. Glutamine-Fructose-6-Phosphate Transaminase (EC 2.6.1.16), encoded by HMPREF9516_RS11160.
- N-acetyl-D-mannosamine 6-phosphate(2-) ⇌ N-acetyl-D-glucosamine 6-phosphate(2-) in the cytosol. N-acetylmannosamine 6-phosphate epimerase (EC 5.1.3.9), encoded by HMPREF9516_RS05130.
- N-Acetyl-D-glucosamine 1-phosphate + H+ + UTP → Diphosphate + UDP-N-acetyl-alpha-D-glucosamine(2-) in the cytosol. UDP-N-Acetylglucosamine Diphosphorylase (EC 2.7.7.23), encoded by HMPREF9516_RS06150 and HMPREF9516_RS06150.
- UDP-N-acetyl-alpha-D-glucosamine(2-) ⇌ UDP-N-acetyl-D-mannosamine in the cytosol. UDP-N-acetylglucosamine 2-epimerase (EC 5.1.3.14), no gene assigned.
- UDP-N-acetyl-D-mannosamine + Undecaprenyl diphospho N-acetyl-glucosamine ⇌ N-Acetyl-beta-D-mannosaminyl-1,4-N-acetyl-D- glucosaminyldiphosphoundecaprenol + H+ + UDP in the cytosol. beta-1,4-N-acetylmannosaminyltransferase (EC 2.4.1.187), no gene assigned.
- UDP-N-acetyl-alpha-D-glucosamine(2-) ⇌ UDP-N-acetyl-D-galactosamine(2-) in the cytosol. UDP-N-Acetylglucosamine 4-Epimerase (EC 5.1.3.7), encoded by HMPREF9516_RS13335 or HMPREF9516_RS03785 or HMPREF9516_RS11085.
- Phosphoenolpyruvate + UDP-N-acetyl-alpha-D-glucosamine(2-) ⇌ phosphate + UDP-N-acetyl-3-O-(1-carboxyvinyl)-D-glucosamine in the cytosol. UDP-N-acetylglucosamine 1-carboxyvinyltransferase (EC 2.5.1.7), encoded by HMPREF9516_RS07365 or HMPREF9516_RS09975.

Genes: HMPREF9516_RS13560, HMPREF9516_RS05130, HMPREF9516_RS04035, HMPREF9516_RS03960, HMPREF9516_RS11160, HMPREF9516_RS13335, HMPREF9516_RS03785, HMPREF9516_RS11085, HMPREF9516_RS07365, HMPREF9516_RS09975, HMPREF9516_RS06150

Subsystem: Aminosugar metabolism